One subsystem of The Consensus Genome-Scale Metabolic Model of Yeast (hongzhonglu/digital_cell_course), a genome-scale metabolic model of Saccharomyces cerevisiae S288C: 28 reactions and 1 gene.

- ADP [peroxisome] + ATP [cytoplasm] + H+ [peroxisome] → ADP [cytoplasm] + ATP [peroxisome] + H+ [cytoplasm]. ADP/ATP transporter, encoded by ANT1 [YPR128C].
- AMP [peroxisome] + ATP [cytoplasm] + H+ [peroxisome] → AMP [cytoplasm] + ATP [peroxisome] + H+ [cytoplasm]. AMP/ATP transporter, encoded by ANT1 [YPR128C].
- 4-hydroxy-2-oxoglutarate [cytoplasm] ⇌ 4-hydroxy-2-oxoglutarate [peroxisome]. 4-hydroxy-2-oxoglutarate transport, no gene assigned.
- O-acetylcarnitine [peroxisome] → O-acetylcarnitine [cytoplasm]. acetylcarnitine transport, no gene assigned.
- 2-oxoglutarate [cytoplasm] ⇌ 2-oxoglutarate [peroxisome]. AKG transporter, peroxisome, no gene assigned.
- L-aspartate [cytoplasm] + L-glutamate [peroxisome] ⇌ L-aspartate [peroxisome] + L-glutamate [cytoplasm]. aspartate-glutamate transporter, no gene assigned.
- (R)-carnitine [cytoplasm] → (R)-carnitine [peroxisome]. carnitine transport, no gene assigned.
- (R)-carnitine [cytoplasm] + O-acetylcarnitine [peroxisome] → (R)-carnitine [peroxisome] + O-acetylcarnitine [cytoplasm]. carnitine-acetylcarnitine carrier, no gene assigned.
- CO2 [cytoplasm] ⇌ CO2 [peroxisome]. CO2 transport, no gene assigned.
- CoA [peroxisome] ⇌ CoA [cytoplasm]. coenzyme A transport, no gene assigned.
- diphosphate [cytoplasm] ⇌ diphosphate [peroxisome]. diphosphate transport, no gene assigned.
- octanoate [cytoplasm] ⇌ octanoate [peroxisome]. fatty acid transport, no gene assigned.
- glyoxylate [cytoplasm] ⇌ glyoxylate [peroxisome]. glyoxylate transport, no gene assigned.
- H+ [cytoplasm] ⇌ H+ [peroxisome]. H+ diffusion, no gene assigned.
- erythro-4-hydroxy-L-glutamic acid [cytoplasm] ⇌ erythro-4-hydroxy-L-glutamic acid [peroxisome]. L-erythro-4-hydroxyglutamate transport, no gene assigned.
- NMN [cytoplasm] ⇌ NMN [peroxisome]. NMN transport, no gene assigned.
- oxygen [cytoplasm] ⇌ oxygen [peroxisome]. O2 transport, no gene assigned.
- TRX1 disulphide [cytoplasm] ⇌ TRX1 disulphide [peroxisome]. oxidized thioredoxin transport, no gene assigned.
- TRX1 [cytoplasm] ⇌ TRX1 [peroxisome]. reduced thioredoxin transport, no gene assigned.
- L-tyrosine [cytoplasm] ⇌ L-tyrosine [peroxisome]. tyrosine transport, no gene assigned.
- H2O [cytoplasm] ⇌ H2O [peroxisome]. water diffusion, no gene assigned.
- butyrate [cytoplasm] ⇌ butyrate [peroxisome]. butyrate (n-C4:0) transport, cytoplasm-peroxisome, no gene assigned.
- hexanoate [cytoplasm] ⇌ hexanoate [peroxisome]. hexanoate (n-C6:0) transport, cytoplasm-peroxisome, no gene assigned.
- 3-(4-hydroxyphenyl)pyruvate [cytoplasm] + H+ [cytoplasm] ⇌ 3-(4-hydroxyphenyl)pyruvate [peroxisome] + H+ [peroxisome]. 3-(4-hydroxyphenyl)pyruvate transport, no gene assigned. added after Gapfilling (PR #185); seed:rxn09802; unknown transporter
- propionate [peroxisome] ⇌ propionate [cytoplasm]. propionate transport, cytosol, no gene assigned. added for FA ester pathways (PR #190)
- citrate [cytoplasm] + isocitrate [peroxisome] ⇌ citrate [peroxisome] + isocitrate [cytoplasm]. citrate/isocitrate antiport, no gene assigned.
- (S)-malate [cytoplasm] + citrate [peroxisome] ⇌ (S)-malate [peroxisome] + citrate [cytoplasm]. citrate/malate antiport, no gene assigned.
- (S)-malate [peroxisome] + oxaloacetate [cytoplasm] ⇌ (S)-malate [cytoplasm] + oxaloacetate [peroxisome]. malate/oxaloacetate shuttle, no gene assigned.

Subsystem: Transport [c, p]